One subsystem of AGORA2 Staphylococcus aureus M0719, a genome-scale metabolic model of Staphylococcus aureus M0719, version 2.01: 21 reactions and 21 genes.

1. aconitase (half-reaction A, Citrate hydro-lyase), EC 4.2.1.3
   Citrate <-> cis-Aconitate + H2O  (cytosol)
   Genes: U3A_RS14235 and unknown gene

2. aconitase (half-reaction B, Isocitrate hydro-lyase), EC 4.2.1.3
   cis-Aconitate + H2O <-> Isocitrate  (cytosol)
   Genes: unknown gene and U3A_RS14235

3. isocitrate dehydrogenase NAD irreversible
   Isocitrate + NAD+ -> 2-Oxoglutarate + CO2 + NADH  (cytosol)

4. 2-oxoglutarate synthase (rev), EC 1.2.7.3
   CO2 + Reduced ferredoxin + Succinyl-CoA <-> 2-Oxoglutarate + CoA + Oxidized ferredoxin + H+  (cytosol)
   Genes: U3A_RS13930 or U3A_RS13935

5. 2-oxoglutarate dehydrogenase, EC 1.2.4.2
   2-Oxoglutarate + H+ + Thiamine diphosphate -> 3-Carboxy-1-hydroxypropyl-ThPP + CO2  (cytosol)
   Genes: 1158694.3.2058_12.peg or 1158694.3.2059_11.peg

6. 3-Carboxy-1-hydroxypropyl-ThPP:lipoamide, EC 1.2.4.2
   3-Carboxy-1-hydroxypropyl-ThPP + lipoamide <-> S-Succinyldihydrolipoamide + Thiamine diphosphate  (cytosol)
   Genes: 1158694.3.2058_12.peg or 1158694.3.2059_11.peg

7. Isocitrate Dehydrogenase (NADP), EC 1.1.1.42
   Isocitrate + NADP+ -> 2-Oxoglutarate + CO2 + NADPH  (cytosol)
   Genes: 1158694.3.2382_7.peg

8. Oxaloacetate synthase, reversible, EC 2.3.3.1, 2.3.3.3, 4.1.3.7
   Citrate + CoA + H+ <-> Acetyl-CoA + H2O + Oxaloacetate  (cytosol)
   Genes: 1158694.3.2383.peg

9. Malate Dehydrogenase, EC 1.1.1.299, 1.1.1.37
   L-malate + NAD+ <-> H+ + NADH + Oxaloacetate  (cytosol)
   Genes: 1158694.3.865_38.peg

10. phosphoenolpyruvate carboxykinase, EC 4.1.1.49
   ATP + Oxaloacetate -> ADP + CO2 + Phosphoenolpyruvate  (cytosol)
   Genes: 1158694.3.2473_20.peg

11. succinate dehyrdogenase, EC 1.3.99.1
   FADH2 + Ubiquinone-8 <-> FAD + Ubiquinol-8  (cytosol)
   Genes: (U3A_RS12930 and U3A_RS12935) or U3A_RS12925

12. fumarate reductase, EC 1.3.99.1
   Fumarate + Ubiquinol-8 -> Ubiquinone-8 + Succinate  (cytosol)

13. succinate dehydrogenase, EC 1.3.5.2
   FAD + Succinate <-> FADH2 + Fumarate  (cytosol)
   Genes: U3A_RS12925 and U3A_RS12935 and U3A_RS12930

14. Fumarase, EC 4.2.1.2
   Fumarate + H2O <-> L-malate  (cytosol)
   Genes: 1158694.3.2533_36.peg

15. (S)-Malate:FAD oxidoreductase, irreversible
   FAD + L-malate -> FADH2 + Oxaloacetate  (cytosol)
   Genes: U3A_RS05695 or U3A_RS06870

16. Malate dehydrogenase (ubiquinone 8 as acceptor), EC 1.1.5.4
   L-malate + Ubiquinone-8 -> Oxaloacetate + Ubiquinol-8  (cytosol)
   Genes: 1158694.3.301_40.peg

17. Malate dehydrogenase (menaquinone 8 as acceptor), EC 1.1.5.4
   L-malate + Menaquinone 8 -> Menaquinol 8 + Oxaloacetate  (cytosol)
   Genes: 1158694.3.301_40.peg

18. succinate dehydrogenase (irreversible), EC 1.3.5.2
   Ubiquinone-8 + Succinate -> Fumarate + Ubiquinol-8  (cytosol)
   Genes: 1158694.3.1730_32.peg or 1158694.3.1731_27.peg or 1158694.3.1732_28.peg

19. succinate dehydrogenase (irreversible) (menaquinone8)
   Menaquinone 8 + Succinate -> Fumarate + Menaquinol 8  (cytosol)
   Genes: 1158694.3.1730_32.peg or 1158694.3.1731_27.peg or 1158694.3.1732_28.peg

20. succinyl-CoA synthetase (ADP-forming), EC 6.2.1.5
   ATP + CoA + Succinate <-> ADP + phosphate + Succinyl-CoA  (cytosol)
   Genes: 1158694.3.1889_21.peg or 1158694.3.1890_20.peg

21. succinyl-CoA:enzyme N6-(dihydrolipoyl)lysine S-succinyltransferase, irreversible
   dihydrolipoamide + Succinyl-CoA -> S-Succinyldihydrolipoamide + CoA  (cytosol)
   Genes: 1158694.3.2058_12.peg or 1158694.3.2059_11.peg

Subsystem: Citric acid cycle